Model Exported from COBRA Toolbox (CarolinSchulte/bacteroid-metabolism): Purine metabolism
Organism: an organism or community that the file does not name
5 reactions and 4 genes.

reaction | equation | compartment | EC | gene rule | PMID
phosphoribosylaminoimidazolecarboxamide formyltransferase | 10-Formyltetrahydrofolate + AICAR <=> Tetrahydrofolate + FAICAR | cytosol_0 | 2.1.2.3 | RL_RS24295 | -
IMP cyclohydrolase | H2O + IMP <=> FAICAR | cytosol_0 | 3.5.4.10 | RL_RS24295 | -
adenylosuccinate synthetase | ATP + L-Aspartate + IMP => ADP + Phosphate + 2 H+ + Adenylosuccinate | cytosol_0 | 6.3.4.4 | RL_RS19430 | -
adenylosuccinate lyase | Adenylosuccinate <=> AMP + Fumarate | cytosol_0 | 4.3.2.2 | RL_RS13410 | -
adenylate kinase: AMP | ATP + AMP <=> 2 ADP | cytosol_0 | 2.7.4.3 | RL_RS09350 | -

Genes: RL_RS24295, RL_RS19430, RL_RS13410, RL_RS09350